One subsystem of 1596.253 (emmamglass/ProbioticsAndWomensHealth), a genome-scale metabolic model of Lactobacillus gasseri: 11 reactions and 9 genes.
The model file names no subsystems; reactions are grouped by the subsystem or pathway that their identifiers have in BiGG, VMH, KEGG or MetaCyc, so a group may be only a fragment of its pathway.
The model names genes by KEGG entries, such as lki:LKI_09915. These are probably homologs, not this organism's own genes.

1. 5-Formyltetrahydrofolate Cyclo-Ligase, EC 6.3.3.2
   5-Formyltetrahydrofolate + ATP -> ADP + Phosphate + 5-10-Methenyltetrahydrofolate  (cytosol)
   Genes: lki:LKI_09915 or lga:LGAS_1385 or lpil:LIP_0154

2. Methenyltetrahydrofolate Cyclohydrolase, EC 3.5.4.9
   H+ + 10-Formyltetrahydrofolate <-> 5-10-Methenyltetrahydrofolate + H2O  (cytosol)
   Genes: lga:LGAS_0751 or pbk:Back11_04660

3. Methylenetetrahydrofolate Dehydrogenase (Nadp+), EC 1.5.1.5
   NADPH + 5-10-Methenyltetrahydrofolate <-> 5-10-Methylenetetrahydrofolate + NADP  (cytosol)
   Genes: lga:LGAS_0751 or pbk:Back11_04660

4. Formate--Tetrahydrofolate Ligase, EC 6.3.4.3
   Formate + Tetrahydrofolate + ATP <-> 10-Formyltetrahydrofolate + ADP + Phosphate  (cytosol)
   Genes: lga:LGAS_1016

5. 10-Formyltetrahydrofolate:L-methionyl-tRNA N-formyltransferase, EC 2.1.2.9
   L-Methionyl-tRNA + 10-Formyltetrahydrofolate <-> N-Formylmethionyl-tRNA + H+ + Tetrahydrofolate  (cytosol)
   Genes: lga:LGAS_0761 or eat:EAT1b_2867

6. 5,6,7,8-Tetrahydrofolate:Nadp+ Oxidoreductase, EC 1.5.1.3
   Folate + 2 NADPH + 2 H+ <-> 2 NADP + Tetrahydrofolate  (cytosol)
   Genes: lga:LGAS_0831

7. 5,6,7,8-tetrahydrofolate:NADP+ oxidoreductase, EC 1.5.1.3
   NADP + Tetrahydrofolate <-> NADPH + H+ + Dihydrofolate  (cytosol)
   Genes: lga:LGAS_0831

8. Dihydrofolate:NAD+ oxidoreductase, EC 1.5.1.3
   NAD + Dihydrofolate <-> NADH + H+ + Folate  (cytosol)
   Genes: lga:LGAS_0831

9. 5,6,7,8-Tetrahydrofolate:NAD+ oxidoreductase, EC 1.5.1.3
   2 NAD + Tetrahydrofolate <-> 2 NADH + 2 H+ + Folate  (cytosol)
   Genes: lga:LGAS_0831

10. Dihydrofolate:NADP+ oxidoreductase, EC 1.5.1.3
   NADP + Dihydrofolate <-> NADPH + H+ + Folate  (cytosol)
   Genes: lga:LGAS_0831

11. 5,6,7,8-Tetrahydrofolate:NAD+ oxidoreductase, EC 1.5.1.3
   NADH + H+ + Dihydrofolate <-> NAD + Tetrahydrofolate  (cytosol)
   Genes: lga:LGAS_0831

Subsystem: One carbon pool by folate